AGORA2 Enterococcus faecalis B1376: Glycolysis/gluconeogenesis
Organism: Enterococcus faecalis B1376
30 reactions and 36 genes.

1. 6-phospho-beta-glucosidase, EC 3.2.1.86
   H2O + Salicin 6-phosphate -> 2-(Hydroxymethyl)phenol + D-Glucose 6-phosphate  (cytosol)
   Genes: QAK_RS05890 or QAK_RS06815 or QAK_RS12695 or QAK_RS05065 or QAK_RS12600 or QAK_RS11110 or QAK_RS12605

2. alpha-D-Glucose 6-phosphate ketol-isomerase, EC 5.3.1.9
   D-Glucose 6-phosphate <-> beta-D-glucose 6-phosphate  (cytosol)
   Genes: QAK_RS05915

3. beta-D-Glucose 6-phosphate ketol-isomerase, EC 5.3.1.9
   beta-D-glucose 6-phosphate <-> D-Fructose 6-phosphate  (cytosol)
   Genes: QAK_RS05915

4. Phosphofructokinase, EC 2.7.1.11
   ATP + D-Fructose 6-phosphate -> ADP + D-Fructose 1,6-bisphosphate + H+  (cytosol)
   Genes: 1151211.3.2409_22.peg

5. Fructose-Bisphosphate Aldolase, EC 4.1.2.13
   D-Fructose 1,6-bisphosphate <-> Dihydroxyacetone phosphate + Glyceraldehyde 3-phosphate  (cytosol)
   Genes: 1151211.3.113_5.peg

6. Triose-Phosphate Isomerase, EC 5.3.1.1
   Dihydroxyacetone phosphate <-> Glyceraldehyde 3-phosphate  (cytosol)
   Genes: 1151211.3.867_45.peg

7. Glyceraldehyde-3-Phosphate Dehydrogenase, EC 1.2.1.12, 1.2.1.59
   Glyceraldehyde 3-phosphate + NAD+ + phosphate <-> 3-Phospho-D-glyceroyl phosphate + H+ + NADH  (cytosol)

8. Phosphoglycerate Kinase, EC 2.7.2.3
   3-Phospho-D-glycerate + ATP <-> 3-Phospho-D-glyceroyl phosphate + ADP  (cytosol)
   Genes: 1151211.3.868_30.peg

9. Fructose-Bisphosphatase, EC 3.1.3.11
   D-Fructose 1,6-bisphosphate + H2O -> D-Fructose 6-phosphate + phosphate  (cytosol)
   Genes: 1151211.3.436_9.peg

10. Glucose-6-Phosphate Isomerase, EC 5.3.1.9
   D-Glucose 6-phosphate <-> D-Fructose 6-phosphate  (cytosol)
   Genes: 1151211.3.353_27.peg or 1151211.3.422_27.peg

11. phosphoglucomutase, EC 5.4.2.2
   beta D-Glucose 1-phosphate <-> beta-D-glucose 6-phosphate  (cytosol)
   Genes: QAK_RS18025 or QAK_RS15935

12. Phosphoglucomutase, EC 5.4.2.2, 5.4.2.5, 5.4.2.8
   D-Glucose 1-phosphate <-> D-Glucose 6-phosphate  (cytosol)

13. Salicin 6 phosphate glucohydrolase, EC 3.2.1.86
   H2O + Salicin 6-phosphate -> 2-(Hydroxymethyl)phenol + beta-D-glucose 6-phosphate  (cytosol)
   Genes: QAK_RS12605 or QAK_RS12600 or QAK_RS11110 or QAK_RS05065 or QAK_RS06815 or QAK_RS12695 or QAK_RS05890

14. Arbutin 6-phosphate glucohydrolase, EC 3.2.1.86
   Arbutin 6-phosphate + H2O -> D-Glucose 6-phosphate + Hydroquinone  (cytosol)
   Genes: QAK_RS12695 or QAK_RS06815 or QAK_RS05890 or QAK_RS12605 or QAK_RS12600 or QAK_RS11110 or QAK_RS05065

15. Arbutin 6-phosphate glucohydrolase, EC 3.2.1.86
   Arbutin 6-phosphate + H2O -> beta-D-glucose 6-phosphate + Hydroquinone  (cytosol)
   Genes: QAK_RS12600 or QAK_RS11110 or QAK_RS12605 or QAK_RS05065 or QAK_RS06815 or QAK_RS12695 or QAK_RS05890

16. Acetyl Coenzyme A Synthetase, EC 6.2.1.1
   Acetate + ATP + CoA -> Acetyl-CoA + AMP + Diphosphate  (cytosol)

17. pyruvate dehydrogenase (dihydrolipoamide) reversible, EC 2.3.1.12
   S-Acetyldihydrolipoamide + CoA <-> Acetyl-CoA + dihydrolipoamide  (cytosol)
   Genes: QAK_RS05615

18. pyruvate dehydrogenase (dihydrolipoamide dehydrogenase), EC 1.8.1.4
   dihydrolipoamide + NAD+ -> H+ + lipoamide + NADH  (cytosol)
   Genes: QAK_RS05620 or QAK_RS16830

19. alcohol dehydrogenase (ethanol), EC 1.1.1.1, 1.1.1.71
   Ethanol + NAD+ <-> Acetaldehyde + H+ + NADH  (cytosol)
   Genes: QAK_RS15660 or QAK_RS07845 or QAK_RS06950

20. 6-phospho-beta-glucosidase, EC 3.2.1.86
   6-Phospho-beta-D-glucosyl-(1,4)-D-glucose + H2O -> D-Glucose 6-phosphate + D-glucose  (cytosol)
   Genes: QAK_RS12605 or QAK_RS12600 or QAK_RS11110 or QAK_RS05065 or QAK_RS12695 or QAK_RS06815 or QAK_RS05890

21. aldose 1-epimerase (glucose), reversible, EC 5.1.3.3
   beta D-glucose <-> D-glucose  (cytosol)
   Genes: QAK_RS04215 or QAK_RS15930

22. Hexokinase (D-Glucose:ATP), EC 2.7.1.1, 2.7.1.2
   ATP + D-glucose -> ADP + D-Glucose 6-phosphate + H+  (cytosol)
   Genes: QAK_RS11985

23. Enolase, EC 4.2.1.11
   D-Glycerate 2-phosphate <-> H2O + Phosphoenolpyruvate  (cytosol)
   Genes: 1151211.3.866_3.peg

24. Pyruvate Kinase, EC 2.7.1.40
   ADP + H+ + Phosphoenolpyruvate -> ATP + Pyruvate  (cytosol)
   Genes: 1151211.3.2410_36.peg

25. L-Lactate Dehydrogenase, EC 1.1.1.27
   L-lactate + NAD+ <-> H+ + NADH + Pyruvate  (cytosol)
   Genes: QAK_RS18715 or QAK_RS14445

26. Pyruvate,phosphate dikinase., EC 2.7.9.1
   ATP + phosphate + Pyruvate -> AMP + H+ + Phosphoenolpyruvate + Diphosphate  (cytosol)
   Genes: QAK_RS16270

27. fructose-1-phosphate kinase, EC 2.7.1.56
   ATP + D-Fructose 1-phosphate -> ADP + D-Fructose 1,6-bisphosphate + H+  (cytosol)
   Genes: (QAK_RS07755 or QAK_RS14705) and (QAK_RS14705 or QAK_RS14825)

28. ATPD-glucose 6-phosphotransferase, EC 2.7.1.1
   ATP + beta D-glucose -> ADP + beta-D-glucose 6-phosphate + H+  (cytosol)
   Genes: QAK_RS11985

29. Phosphofructokinase, EC 2.7.1.11
   ATP + D-Tagatose 6-phosphate -> ADP + H+ + D-Tagatose 1,6-biphosphate  (cytosol)
   Genes: ((QAK_RS07755 or QAK_RS14705) and (QAK_RS14825 or QAK_RS14705)) or QAK_RS16375

30. Phosphoglycerate Mutase, EC 5.4.2.1, 5.4.2.11, 5.4.2.12
   D-Glycerate 2-phosphate <-> 3-Phospho-D-glycerate  (cytosol)
   Genes: 1151211.3.2913_33.peg